Diaphorobacter-nitroreducens (paromita98/RECONSTRUCTION-OF-GENOME-SCALE-METABOLIC-MODEL): pyruvate fermentation to (R)-acetoin II
Organism: Diaphorobacter nitroreducens
7 reactions and 2 genes.

reaction | equation | compartment | EC | gene rule | PMID
pyruvate:pyruvate acetaldehydetransferase (decarboxylating) | H+ + 2 Pyruvate → CO2 + ALCTT | cytosol | 2.2.1.6, 4.1.3.18 | NZ_CP016278_1_1603563_1605113 or NZ_CP016278_1_758630_760402 | -
2-Acetolactate pyruvate-lyase (carboxylating) | ALCTT + TPP ⇌ Pyruvate + 2-Hydroxyethyl-ThPP | cytosol | 2.2.1.6, 4.1.3.18 | NZ_CP016278_1_1603563_1605113 or NZ_CP016278_1_758630_760402 | -
pyruvate:thiamin diphosphate acetaldehydetransferase (decarboxylating) | H+ + Pyruvate + TPP → CO2 + 2-Hydroxyethyl-ThPP | cytosol | 1.2.4.1 | NZ_CP016278_1_1603563_1605113 or NZ_CP016278_1_758630_760402 | -
(S)-2-Aceto-2-hydroxybutanoate pyruvate-lyase (carboxylating) | 2-Hydroxyethyl-ThPP + 2-Oxobutyrate ⇌ TPP + 2-Aceto-2-hydroxybutanoate | cytosol | 2.2.1.6, 4.1.3.18 | NZ_CP016278_1_1603563_1605113 or NZ_CP016278_1_758630_760402 | -
(S)-2-Acetolactate pyruvate-lyase (carboxylating) | TPP + (2S)-2-hydroxy-2-methyl-3-oxobutanoate ⇌ Pyruvate + 2-Hydroxyethyl-ThPP | cytosol | 2.2.1.6, 4.1.3.18 | NZ_CP016278_1_1603563_1605113 or NZ_CP016278_1_758630_760402 | -
pyruvate:2-oxobutanoate acetaldehydetransferase (decarboxylating) | H+ + Pyruvate + 2-Oxobutyrate → CO2 + 2-Aceto-2-hydroxybutanoate | cytosol | 2.2.1.6, 4.1.3.18 | NZ_CP016278_1_1603563_1605113 or NZ_CP016278_1_758630_760402 | -
pyruvate:pyruvate acetaldehydetransferase (decarboxylating) | H+ + 2 Pyruvate → CO2 + (2S)-2-hydroxy-2-methyl-3-oxobutanoate | cytosol | 2.2.1.6, 4.1.3.18 | NZ_CP016278_1_1603563_1605113 or NZ_CP016278_1_758630_760402 | -

Genes: NZ_CP016278_1_1603563_1605113, NZ_CP016278_1_758630_760402